Cardiolipin Biosynthesis CL(22:5(4Z,7Z,10Z,13Z,16Z)/18:2(9Z,12Z)/22:5(4Z,7Z,10Z,13Z,16Z)/18:2(9Z,12Z)) (SMP0029936, PW030813)

Organism: Homo sapiens
Category: Metabolic

Steps:
1. NADH + Dihydroxyacetone phosphate + Hydrogen Ion => NAD + Glycerol 3-phosphate; catalysed by Glycerol-3-phosphate dehydrogenase [NAD(+)], cytoplasmic (GPD1)
2. Osbondoyl-CoA + Glycerol 3-phosphate => Coenzyme A + LPA(22:5(4Z,7Z,10Z,13Z,16Z)/0:0); catalysed by Glycerol-3-phosphate acyltransferase 1, mitochondrial (GPAM)
3. Linoleoyl-CoA + LPA(22:5(4Z,7Z,10Z,13Z,16Z)/0:0) => PA(22:5(4Z,7Z,10Z,13Z,16Z)/18:2(9Z,12Z)) + Coenzyme A; catalysed by 1-acyl-sn-glycerol-3-phosphate acyltransferase epsilon (AGPAT5)
4. PA(22:5(4Z,7Z,10Z,13Z,16Z)/18:2(9Z,12Z)) + Cytidine triphosphate => CDP-DG(22:5(4Z,7Z,10Z,13Z,16Z)/18:2(9Z,12Z)) + Pyrophosphate; catalysed by Phosphatidate cytidylyltransferase 2 (CDS2); EC 2.7.7.41
5. CDP-DG(22:5(4Z,7Z,10Z,13Z,16Z)/18:2(9Z,12Z)) + Glycerol 3-phosphate => Cytidine monophosphate + PGP(22:5(4Z,7Z,10Z,13Z,16Z)/18:2(9Z,12Z)); catalysed by CDP-diacylglycerol--glycerol-3-phosphate 3-phosphatidyltransferase, mitochondrial (PGS1); EC 2.7.8.5
6. Water + PGP(22:5(4Z,7Z,10Z,13Z,16Z)/18:2(9Z,12Z)) => PG(22:5(4Z,7Z,10Z,13Z,16Z)/18:2(9Z,12Z)) + Phosphate; catalysed by Phosphatidylglycerophosphatase and protein-tyrosine phosphatase 1 (PTPMT1)
7. CDP-DG(22:5(4Z,7Z,10Z,13Z,16Z)/18:2(9Z,12Z)) + PG(22:5(4Z,7Z,10Z,13Z,16Z)/18:2(9Z,12Z)) => CL(22:5(4Z,7Z,10Z,13Z,16Z)/18:2(9Z,12Z)/22:5(4Z,7Z,10Z,13Z,16Z)/18:2(9Z,12Z)) + Cytidine monophosphate; catalysed by Cardiolipin synthase (CRLS1)

Linked pathways:
Glycolysis via Dihydroxyacetone phosphate

Proteins:
Phosphatidate cytidylyltransferase 2 (CDS2, O95674); Cardiolipin synthase (CRLS1, Q9UJA2); CDP-diacylglycerol--glycerol-3-phosphate 3-phosphatidyltransferase, mitochondrial (PGS1, Q32NB8); Glycerol-3-phosphate acyltransferase 1, mitochondrial (GPAM, Q9HCL2); Glycerol-3-phosphate dehydrogenase [NAD(+)], cytoplasmic (GPD1, P21695); Phosphatidylglycerophosphatase and protein-tyrosine phosphatase 1 (PTPMT1, Q8WUK0); 1-acyl-sn-glycerol-3-phosphate acyltransferase epsilon (AGPAT5, Q9NUQ2)

Metabolites:
CDP-DG(22:5(4Z,7Z,10Z,13Z,16Z)/18:2(9Z,12Z)); CL(22:5(4Z,7Z,10Z,13Z,16Z)/18:2(9Z,12Z)/22:5(4Z,7Z,10Z,13Z,16Z)/18:2(9Z,12Z)); Coenzyme A; Cytidine monophosphate; Cytidine triphosphate; Dihydroxyacetone phosphate; Glycerol 3-phosphate; Hydrogen Ion; LPA(22:5(4Z,7Z,10Z,13Z,16Z)/0:0); Linoleoyl-CoA; NAD; NADH; Osbondoyl-CoA; PA(22:5(4Z,7Z,10Z,13Z,16Z)/18:2(9Z,12Z)); PG(22:5(4Z,7Z,10Z,13Z,16Z)/18:2(9Z,12Z)); PGP(22:5(4Z,7Z,10Z,13Z,16Z)/18:2(9Z,12Z)); Phosphate; Pyrophosphate; Water

Summary:
Cardiolipin (CL) is an important component of the inner mitochondrial membrane where it constitutes about 20% of the total lipid composition. It is essential for the optimal function of numerous enzymes that are involved in mitochondrial energy metabolism. (Wikipedia) Cardiolipin biosynthesis occurs mainly in the mitochondria, but there also exists an alternative synthesis route for CDP-diacylglycerol that takes place in the endoplasmic reticulum. This second route may supplement this pathway. All membrane-localized enzymes are coloured dark green in the image. First, dihydroxyacetone phosphate (or glycerone phosphate) from glycolysis is used by the cytosolic enzyme glycerol-3-phosphate dehydrogenase [NAD(+)] to synthesize sn-glycerol 3-phosphate. Second, the mitochondrial outer membrane enzyme glycerol-3-phosphate acyltransferase esterifies an acyl-group to the sn-1 position of sn-glycerol 3-phosphate to form 1-acyl-sn-glycerol 3-phosphate (lysophosphatidic acid or LPA). Third, the enzyme 1-acyl-sn-glycerol-3-phosphate acyltransferase converts LPA into phosphatidic acid (PA or 1,2-diacyl-sn-glycerol 3-phosphate) by esterifying an acyl-group to the sn-2 position of the glycerol backbone. PA is then transferred to the inner mitochondrial membrane to continue cardiolipin synthesis. Fourth, magnesium-dependent phosphatidate cytidylyltransferase catalyzes the conversion of PA into CDP-diacylglycerol. Fifth, CDP-diacylglycerol--glycerol-3-phosphate 3-phosphatidyltransferase synthesizes phosphatidylglycerophosphate (PGP). Sixth, phosphatidylglycerophosphatase and protein-tyrosine phosphatase dephosphorylates PGP to form phosphatidylglycerol (PG). Last, cardiolipin synthase catalyzes the synthesis of cardiolipin by transferring a phosphatidyl group from a second CDP-diacylglycerol to PG. It requires a divalent metal cation cofactor.

References:
PMID 16678169, PMID 21173190, PMID 22409430, PMID 18238778, PMID 16460752, PMID 24549054, PMID 7772607, PMID 14702039, PMID 17974005